halo_metacycmodel_50 (Halo-GEM): fatty acid salvage
Organism: an organism that the file does not name
5 reactions and 4 genes.

- (2E)-dec-2-enoyl-CoA + H2O -> (S)-3-hydroxydecanoyl-CoA in the system. trans-Delta2-decenoyl-CoA hydratase (EC 4.2.1.17), encoded by g3307. PMID 5808333, 13499425.
- (S)-3-hydroxydecanoyl-CoA + NAD+ -> 3-oxodecanoyl-CoA + NADH + H+ in the system. (S)-3-hydroxydecanoyl-CoA dehydrogenase (EC 1.1.1.35), encoded by g3307. PMID 9003397.
- coenzyme A + 3-oxodecanoyl-CoA -> acetyl-CoA + octanoyl-CoA in the system. acetyl-CoA C-octanoyltransferase (EC 2.3.1.16), encoded by g3308.
- octanoyl-CoA + Malonyl-acyl-carrierprotein- + H+ -> 3-oxodecanoyl-acp + CO2 + coenzyme A in the system. beta-ketodecanoyl-[acyl-carrier-protein] synthase (EC 2.3.1.207), encoded by g3259. PMID 22753057.
- ATP + coenzyme A + decanoate -> AMP + decanoyl-CoA + diphosphate in the system. decanoate--CoA ligase (EC 6.2.1.3), encoded by g3257.